# Phosphonate and phosphinate metabolism - Acidovorax sp. RAC01
KEGG pathway acra00440
Organism: Acidovorax sp. RAC01 (Prokaryotes > Bacteria > Betaproteobacteria > Acidovorax)
Projected from a reference pathway through KEGG orthologs, so not all of it need apply to this organism.
Class: Metabolism > Metabolism of other amino acids

Natural products containing carbon-phosphorous bonds, so-called C-P compounds, are derivatives of phosphonate and phosphinate with substitution of alkyl group for hydrogen of phosphorus-hydrogen bonds. C-P compounds have been found in many organisms, but only protists and bacteria, mostly Actinobacteria, have biosynthetic capacity. A common reaction in the biosynthetic pathway is C-P bond forming reaction from phosphoenolpyruvate (PEP) to phosphonopyruvate (PnPy) catalyzed by PEP phosphomutase. 2-Aminoethylphosphonate (AEP) is the most abundant C-P compound in the natural world. AEP derivatives include phosphonoprotein, phosphonoglycan, and phosphonolipid. Other known C-P compounds are bioactive substances used in medicine (antibiotics) and agriculture (herbicide) such as fosfomycin, FR-33289, rhizocticin, and bialaphos.

Reactions
* Methylphosphonate => alpha-D-Ribose 1-methylphosphonate 5-triphosphate. ATP + Methylphosphonate <=> alpha-D-Ribose 1-methylphosphonate 5-triphosphate + Adenine (R10185, EC 2.7.8.37). Catalysed by alpha-D-ribose 1-methylphosphonate 5-triphosphate synthase subunit PhnL: phnL (BSY15_1901); alpha-D-ribose 1-methylphosphonate 5-triphosphate synthase subunit PhnI: BSY15_1897; alpha-D-ribose 1-methylphosphonate 5-triphosphate synthase subunit PhnH: phnH (BSY15_1896); alpha-D-ribose 1-methylphosphonate 5-triphosphate synthase subunit PhnG: phnG (BSY15_1895).
* alpha-D-Ribose 1-methylphosphonate 5-triphosphate => alpha-D-Ribose 1-methylphosphonate 5-phosphate. alpha-D-Ribose 1-methylphosphonate 5-triphosphate + H2O <=> alpha-D-Ribose 1-methylphosphonate 5-phosphate + Diphosphate (R10186, EC 3.6.1.63). Catalysed by alpha-D-ribose 1-methylphosphonate 5-triphosphate diphosphatase: phnM (BSY15_1902).
* alpha-D-Ribose 1-methylphosphonate 5-phosphate => Methane + alpha-D-Ribose 1,2-cyclic phosphate 5-phosphate. alpha-D-Ribose 1-methylphosphonate 5-phosphate + S-Adenosyl-L-methionine + Reduced acceptor <=> alpha-D-Ribose 1,2-cyclic phosphate 5-phosphate + Methane + L-Methionine + 5'-Deoxyadenosine + Acceptor (R10204, EC 4.7.1.1). Catalysed by alpha-D-ribose 1-methylphosphonate 5-phosphate C-P lyase: BSY15_1898.
